One subsystem of AAA027D23_SEED_model (celawson87/reverseEcology), a genome-scale metabolic model of an organism or community that the file does not name: 3 reactions and 1 gene.
The model file names no subsystems; reactions are grouped by the subsystem or pathway that their identifiers have in BiGG, VMH, KEGG or MetaCyc, so a group may be only a fragment of its pathway.

reaction | equation | compartment | EC | gene rule | PMID
Propinol adenylate:CoA ligase (AMP-forming) | CoA + Propionyladenylate -> Propionyl-CoA + AMP | cytosol_0 | 6.2.1.17 | AAA027D23_CDS_1708 | -
Propanoate:CoA ligase (ADP-forming) | ATP + Propionate + CoA <-> Propionyl-CoA + Phosphate + ADP | cytosol_0 | 6.2.1.13 | unknown gene and AAA027D23_CDS_1708 | -
Propanoate:CoA ligase (AMP-forming) | PPi + Propionyladenylate -> H+ + ATP + Propionate | cytosol_0 | 6.2.1.17 | AAA027D23_CDS_1708 | -

Subsystem: Propanoate metabolism